# Measles - Canis lupus dingo (dingo)
KEGG pathway clud05162
Organism: Canis lupus dingo (dingo) (Eukaryotes > Animals > Mammals > Carnivora)
Projected from a reference pathway through KEGG orthologs, so not all of it need apply to this organism.
Class: Human Diseases > Infectious disease: viral

Measles virus (MV) is highly contagious virus that leads infant death worldwide. Humans are the unique natural reservoir for this virus. MV infection is characterized by virus-induced immune suppression that can lead to increased susceptibility to secondary bacterial and viral infections. The P, V and C proteins act as virulence factors to suppress innate immune response in host by inhibiting signaling for both type I IFN induction and JAK/STAT-mediated interferon-stimulated gene (ISG) induction. Moreover,  H protein expressed on viral particles and binding to SLAM or CD46,  as well as N protein liberated from infected cells and interacting with Fc-gamma R, causes an inhibition of IL-12 synthesis in dendritic cells. IL-12 is a key cytokine inducing cellular immune responses to protect host from the harm caused by pathogenic infections.

Interactions and regulation (reference wiring, genes placed by orthology)
- 112648318 [CD46] binds MSN.
- RIGI activates MAVS.
- MAVS activates TRAF3 and CHUK/IKBKB/IKBKG.
- TRAF3 activates the complex of IKBKE + TBK1.
- The complex of IKBKE + TBK1 activates IRF3 by phosphorylation.
- IRF3 induces expression of 112650216 [IFNA] group (112650216 [IFNA], 112650218 [IFNA], 112650347 [IFNA], 112650391 [IFNA], 112650394 [IFNA], 112650424 [IFNA], 112650509 [IFNA], 112662614 [IFNA], 112662615 [IFNA], 112662616 [IFNA], 118350179 [IFNA], 118350181 [IFNA], 118350183 [IFNA], 118350222 [IFNA], 118350223 [IFNA], 118350228 [IFNA], 125756056 [IFNA], 125756057 [IFNA]) and IFNB1.
- CHUK/IKBKB/IKBKG activates NFKBIB/NFKBIA.
- IFIH1 activates MAVS.
- NFKB1/RELA induces expression of 112650216 [IFNA] group and IFNB1.
- TLR2/TLR4 activates MYD88.
- MYD88 activates IRAK1/IRAK4.
- IRAK1/IRAK4 activates TRAF6.
- TRAF6 activates the complex of MAP3K7 + TAB2.
- The complex of MAP3K7 + TAB2 activates CHUK/IKBKB/IKBKG by phosphorylation.
- The complex of MAP3K7 + TAB2 indirectly activates MAPK10/MAPK9/MAPK8.
- MAPK10/MAPK9/MAPK8 activates JUN/FOS.
- JUN/FOS induces expression of IL1A/IL1B, IL6 and IL12A/IL12B.
- TLR7/TLR9 activates MYD88.
- IRAK1/IRAK4 activates IRF7.
- IRF7 induces expression of 112650216 [IFNA] group and IFNB1.
- IFNB1 group (IFNB1, 112650216 [IFNA], 112650218 [IFNA], 112650347 [IFNA], 112650391 [IFNA], 112650394 [IFNA], 112650424 [IFNA], 112650509 [IFNA], 112662614 [IFNA], 112662615 [IFNA], 112662616 [IFNA], 118350179 [IFNA], 118350181 [IFNA], 118350183 [IFNA], 118350222 [IFNA], 118350223 [IFNA], 118350228 [IFNA], 125756056 [IFNA], 125756057 [IFNA]) activates IFNAR1/IFNAR2.
- IFNAR1/IFNAR2 binds JAK1/TYK2.
- JAK1/TYK2 activates STAT1/STAT2 by phosphorylation.
- STAT1/STAT2 binds IRF9.
- IRF9 induces expression of OAS1/OAS3/OAS2, ADAR, MX2/MX1 and EIF2AK2.
- RACK1 binds IFNAR1/IFNAR2 and STAT1/STAT2.
- TNFAIP3 inhibits TRAF6.
- NFKB1/RELA induces expression of IL1A/IL1B, IL6 and IL12A/IL12B.
- EIF2AK2 phosphorylates EIF2S1.
- FASLG activates FAS.
- FAS activates FADD.
- FADD activates CASP8.
- CASP8 activates CASP3 and BID/112667429 [BID].
- BID/112667429 [BID] activates BAX and BAK1.
- RCHY1 inhibits TP53 by ubiquitination.
- TP73 induces expression of BBC3.
- TRADD activates FADD.
- BAD inhibits BCL2 and BCL2L1.
- BCL2 inhibits BAX and BAK1.
- 112653556 [CYC]/112670591 [CYC]/112678206 [CYC] activates CASP9.
- CASP9 activates CASP3.
- APAF1 activates CASP9.
- CDKN1B inhibits the complex of CCND1 group (CCND1, CCND2, CCND3, CCNE1, CCNE2) + CDK4 group (CDK4, CDK6, CDK2, 112654545 [CDK4]).
- IL2 activates IL2RA/IL2RB/IL2RG.
- IL2RA/IL2RB/IL2RG binds JAK1/JAK3.
- JAK1/JAK3 activates STAT3/112655519 [STAT5A]/112655520 [STAT5B] by phosphorylation.
- CD28 indirectly activates PIK3R3 group (PIK3R3, PIK3R1, PIK3R2, PIK3CD, PIK3CB, PIK3CA).
- PIK3R3 group activates Phosphatidylinositol-3,4,5-trisphosphate.
- Phosphatidylinositol-3,4,5-trisphosphate activates AKT2/AKT3/AKT1.
- AKT2/AKT3/AKT1 inhibits GSK3B by phosphorylation.
- CBLB inhibits PIK3R3 group by ubiquitination.
- SLAMF1 inhibits and represses expression of IL12A/IL12B.
- FCGR2B inhibits and represses expression of IL12A/IL12B.

Genes
- PIK3CD (112646871): phosphatidylinositol 4,5-bisphosphate 3-kinase catalytic subunit delta isoform isoform X5 [K00922; EC 2.7.1.153]
- PIK3CB (112661215): phosphatidylinositol 4,5-bisphosphate 3-kinase catalytic subunit beta isoform [K00922; EC 2.7.1.153]
- PIK3CA (112662621): phosphatidylinositol 4,5-bisphosphate 3-kinase catalytic subunit alpha isoform [K00922; EC 2.7.1.153]
- APAF1 (112654697): apoptotic protease-activating factor 1 isoform X1 [K02084]
- 112654545: LOW QUALITY PROTEIN: cyclin-dependent kinase 4-like [K02089; EC 2.7.11.22]
- CDK4 (112677962): cyclin-dependent kinase 4 [K02089; EC 2.7.11.22]
- CDK6 (112674930): cyclin-dependent kinase 6 isoform X1 [K02091; EC 2.7.11.22]
- BAD (112659359): bcl2-associated agonist of cell death [K02158]
- BAX (112645177): apoptosis regulator BAX [K02159]
- BCL2 (112644027): apoptosis regulator Bcl-2 isoform X2 [K02161]
- CASP3 (112675231): caspase-3 isoform X1 [K02187; EC 3.4.22.56]
- CDK2 (112678040): cyclin-dependent kinase 2 isoform X1 [K02206; EC 2.7.11.22]
- FADD (112663192): FAS-associated death domain protein isoform X1 [K02373]
- NFKB1 (112644595): nuclear factor NF-kappa-B p105 subunit isoform X3 [K02580]
- NFKBIB (112645503): NF-kappa-B inhibitor beta isoform X1 [K02581]
- PIK3R3 (112642563): phosphatidylinositol 3-kinase regulatory subunit gamma isoform X1 [K02649]
- PIK3R1 (112660199): phosphatidylinositol 3-kinase regulatory subunit alpha isoform X1 [K02649]
- PIK3R2 (112666735): phosphatidylinositol 3-kinase regulatory subunit beta [K02649]
- GSK3B (112677588): glycogen synthase kinase-3 beta isoform X3 [K03083; EC 2.7.11.26]
- CSNK2A2 (112660103): casein kinase II subunit alpha' isoform X1 [K03097; EC 2.7.11.1]
- CSNK2A1 (112673738): casein kinase II subunit alpha [K03097; EC 2.7.11.1]
- CSNK2B (112641305): casein kinase II subunit beta isoform X1 [K03115]
- TRADD (112646480): tumor necrosis factor receptor type 1-associated DEATH domain protein isoform X1 [K03171]
- TRAF3 (112656934): TNF receptor-associated factor 3 isoform X1 [K03174]
- TRAF6 (112663495): TNF receptor-associated factor 6 [K03175; EC 2.3.2.27]
- EIF2S1 (112658058): eukaryotic translation initiation factor 2 subunit 1 [K03237]
- EIF3H (112662104): translation initiation factor 3 subunit H [K03247]
- 112641324: heat shock 70kDa protein 1/6/8 [K03283]
- 112641325: heat shock 70kDa protein 1/6/8 [K03283]
- 112650061: heat shock 70kDa protein 1/6/8 [K03283]
- HSPA8 (112671161): heat shock cognate 71 kDa protein isoform X2 [K03283]
- 125752189: heat shock 70kDa protein 1/6/8 [K03283]
- 112648318: membrane cofactor protein-like isoform X1 [K04007]
- FOS (112657374): protein c-Fos [K04379]
- IL1A (112664387): interleukin-1 alpha [K04383]
- FASLG (112648603): tumor necrosis factor ligand superfamily member 6 [K04389]
- FAS (112656223): tumor necrosis factor receptor superfamily member 6 isoform X2 [K04390]
- CASP8 (112656364): caspase-8 isoform X1 [K04398; EC 3.4.22.61]
- CASP9 (112659987): caspase-9 isoform X1 [K04399; EC 3.4.22.62]
- TAB2 (112644286): TGF-beta-activated kinase 1 and MAP3K7-binding protein 2 isoform X2 [K04404]
- MAP3K7 (112658720): mitogen-activated protein kinase kinase kinase 7 isoform X1 [K04427; EC 2.7.11.25]
- MAPK10 (112645941): mitogen-activated protein kinase 10 isoform X1 [K04440; EC 2.7.11.24]
- MAPK9 (112659577): mitogen-activated protein kinase 9 isoform X1 [K04440; EC 2.7.11.24]
- MAPK8 (112671968): mitogen-activated protein kinase 8 isoform X3 [K04440; EC 2.7.11.24]
- JUN (112647115): transcription factor Jun [K04448]
- TP53 (112647438): cellular tumor antigen p53 [K04451]
- AKT2 (112645463): RAC-beta serine/threonine-protein kinase isoform X1 [K04456; EC 2.7.11.1]
- AKT3 (112648737): RAC-gamma serine/threonine-protein kinase isoform X1 [K04456; EC 2.7.11.1]
- AKT1 (112658031): RAC-alpha serine/threonine-protein kinase [K04456; EC 2.7.11.1]
- CHUK (112672189): inhibitor of nuclear factor kappa-B kinase subunit alpha isoform X1 [K04467; EC 2.7.11.10]
- CCND1 (112663184): G1/S-specific cyclin-D1 [K04503]
- IL1B (112664386): interleukin-1 beta [K04519]
- BCL2L1 (112673768): bcl-2-like protein 1 [K04570]
- STAT3 (112654961): signal transducer and activator of transcription 3 isoform X1 [K04692]
- IRF9 (112657153): LOW QUALITY PROTEIN: interferon regulatory factor 9 [K04693]
- 112667429: BH3 interacting domain death agonist [K04726]
- BID (118352478): BH3-interacting domain death agonist isoform X1 [K04726]
- MYD88 (112668882): myeloid differentiation primary response protein MyD88 [K04729]
- IRAK1 (112668372): LOW QUALITY PROTEIN: interleukin-1 receptor-associated kinase 1 [K04730; EC 2.7.11.1]
- IRAK4 (112678201): interleukin-1 receptor-associated kinase 4 isoform X1 [K04733; EC 2.7.11.1]
- NFKBIA (112657364): NF-kappa-B inhibitor alpha [K04734]
- RELA (112659193): transcription factor p65 isoform X1 [K04735]
- IL2RA (112658965): interleukin-2 receptor subunit alpha isoform X1 [K05068]
- IL2RB (112668470): interleukin-2 receptor subunit beta isoform X2 [K05069]
- IL2RG (112671816): cytokine receptor common subunit gamma isoform X1 [K05070]
- IFNAR1 (112661621): interferon alpha/beta receptor 1 isoform X1 [K05130]
- IFNAR2 (112661687): interferon alpha/beta receptor 2 isoform X1 [K05131]
- TLR7 (112652898): toll-like receptor 7 isoform X1 [K05404]
- IL6 (112670562): interleukin-6 [K05405]
- IL12A (112645861): interleukin-12 subunit alpha isoform X1 [K05406]
- TBK1 (112677914): serine/threonine-protein kinase TBK1 isoform X2 [K05410; EC 2.7.11.10]
- IRF3 (112645138): interferon regulatory factor 3 isoform X1 [K05411]
- 112650216: interferon alpha [K05414]
- 112650218: interferon alpha [K05414]
- 112650347: interferon alpha [K05414]
- 112650391: interferon alpha [K05414]
- 112650394: interferon alpha [K05414]
- 112650424: interferon alpha [K05414]
- 112650509: interferon alpha [K05414]
- 112662614: interferon alpha [K05414]
- 112662615: interferon alpha [K05414]
- 112662616: interferon alpha [K05414]
- 118350179: interferon alpha [K05414]
- 118350181: interferon alpha [K05414]
- 118350183: interferon alpha [K05414]
- 118350222: interferon alpha [K05414]
- 118350223: interferon alpha [K05414]
- 118350228: interferon alpha [K05414]
- 125756056: interferon alpha [K05414]
- 125756057: interferon alpha [K05414]
- IFNB1 (112650215): interferon beta [K05415]
- IL12B (112651834): interleukin-12 subunit beta [K05425]
- IL2 (112642744): interleukin-2 [K05429]
- MSN (112671781): moesin isoform X1 [K05763]
- 112671248: T-cell surface glycoprotein CD3 delta chain [K06450]
- 112671249: T-cell surface glycoprotein CD3 epsilon chain [K06451]
- 112671247: T-cell surface glycoprotein CD3 gamma chain [K06452]
- CD28 (112656602): T-cell-specific surface glycoprotein CD28 [K06470]
- SLAMF1 (112643000): signaling lymphocytic activation molecule isoform X2 [K06536]
- 112666423: CD209 antigen-like protein 2 isoform X1 [K06563]
- CDKN1B (112665406): cyclin-dependent kinase inhibitor 1B [K06624]
- CCNE1 (112645606): G1/S-specific cyclin-E1 [K06626]
- CCNE2 (112650816): G1/S-specific cyclin-E2 isoform X1 [K06626]
- IKBKB (112656000): inhibitor of nuclear factor kappa-B kinase subunit beta isoform X2 [K07209; EC 2.7.11.10]
- IKBKG (112668352): NF-kappa-B essential modulator isoform X6 [K07210]
- IKBKE (112643194): inhibitor of nuclear factor kappa-B kinase subunit epsilon isoform X3 [K07211; EC 2.7.11.10]
- RAB9A (112653000): Ras-related protein Rab-9A [K07899]
- RAB9B (112649356): Ras-related protein Rab-9B [K07900]
- 112653556: cytochrome c [K08738]
- 112670591: cytochrome c [K08738]
- 112678206: cytochrome c [K08738]
- IRF7 (112663568): interferon regulatory factor 7 isoform X1 [K09447]
- BBC3 (112645247): bcl-2-binding component 3 [K10132]
- RCHY1 (112647158): RING finger and CHY zinc finger domain-containing protein 1 isoform X1 [K10144; EC 2.3.2.27]
- TP73 (112646954): tumor protein p73 isoform X4 [K10148]
- CCND2 (112669048): G1/S-specific cyclin-D2 [K10151]
- CCND3 (112641579): G1/S-specific cyclin-D3 isoform X2 [K10152]
- TLR2 (112654591): toll-like receptor 2 isoform X2 [K10159]
- TLR4 (112650004): toll-like receptor 4 isoform X1 [K10160]
- TLR9 (112665875): LOW QUALITY PROTEIN: toll-like receptor 9 [K10161]
- JAK1 (112647170): tyrosine-protein kinase JAK1 [K11217; EC 2.7.10.2]
- JAK3 (112666727): tyrosine-protein kinase JAK3 isoform X1 [K11218; EC 2.7.10.2]
- TYK2 (112666499): non-receptor tyrosine-protein kinase TYK2 isoform X1 [K11219; EC 2.7.10.2]
- STAT1 (112656324): signal transducer and activator of transcription 1-alpha/beta [K11220]
- STAT2 (112678012): signal transducer and activator of transcription 2 isoform X1 [K11221]
- 112655519: signal transducer and activator of transcription 5A isoform X1 [K11223]
- 112655520: signal transducer and activator of transcription 5B isoform X1 [K11224]
- TNFAIP3 (112644182): tumor necrosis factor alpha-induced protein 3 isoform X1 [K11859; EC 3.4.19.12]
- FCGR2B (112643042): low affinity immunoglobulin gamma Fc receptor II-b [K12560]
- RIGI (112649835): antiviral innate immune response receptor RIG-I [K12646; EC 5.6.2.6]
- IFIH1 (112674675): interferon-induced helicase C domain-containing protein 1 [K12647; EC 5.6.2.6]
- MAVS (112673652): mitochondrial antiviral-signaling protein [K12648]
- ADAR (112648962): double-stranded RNA-specific adenosine deaminase isoform X1 [K12968; EC 3.5.4.37]
- BAK1 (112641425): bcl-2 homologous antagonist/killer isoform X1 [K14021]
- OAS1 (112676583): 2'-5'-oligoadenylate synthase 1 [K14216; EC 2.7.7.84]
- OAS3 (112676584): 2'-5'-oligoadenylate synthase 3 [K14216; EC 2.7.7.84]
- OAS2 (112676585): 2'-5'-oligoadenylate synthase 2 isoform X1 [K14216; EC 2.7.7.84]
- RACK1 (112659666): guanine nucleotide-binding protein subunit beta-2-like 1 protein [K14753]
- MX2 (112669153): interferon-induced GTP-binding protein Mx2 isoform X1 [K14754]
- MX1 (112669154): interferon-induced GTP-binding protein Mx1 [K14754]
- EIF2AK2 (112664523): interferon-induced, double-stranded RNA-activated protein kinase isoform X1 [K16195; EC 2.7.11.1]
- CBLB (112679007): E3 ubiquitin-protein ligase CBL-B isoform X1 [K22517; EC 2.3.2.27]
